SRR9220403.asm1 (Gibbons-Lab/2021_microbiome_course_data): Cell Envelope Biosynthesis
Organism: an organism or community that the file does not name
53 reactions and 40 genes.
The model file names no subsystems; reactions are grouped by the subsystem or pathway that their identifiers have in BiGG, VMH, KEGG or MetaCyc, so a group may be only a fragment of its pathway.

1. 3-hydroxyacyl-[acyl-carrier-protein] dehydratase (n-C8:0) (3HAD80), EC 2.3.1.-, 2.3.1.85, 2.3.1.86, 4.2.1.58, 4.2.1.59, 4.2.1.61
   (R)-3-Hydroxyoctanoyl-[acyl-carrier protein] → H2O + Trans-Oct-2-enoyl-[acyl-carrier protein]  (cytosol)
   Genes: k141_682_171 or k141_86_46

2. Enoyl-[acyl-carrier-protein] reductase (NADH) (n-C8:0) (EAR80x), EC 2.3.1.-
   H+ + NADH + Trans-Oct-2-enoyl-[acyl-carrier protein] → NAD+ + Octanoyl-ACP (n-C8:0ACP)  (cytosol)
   Genes: k141_761_35

3. Fatty-acyl-ACP hydrolase (FA80ACPHi), EC 3.1.2.21
   H2O + Octanoyl-ACP (n-C8:0ACP) → Acyl carrier protein + H+ + Octanoate (n-C8:0)  (cytosol)
   Genes: k141_734_11

4. Acyl-[acyl-carrier-protein] synthetase  (n-C14:1) (AACPS2), EC 6.2.1.20
   Acyl carrier protein + ATP + Tetradecenoate (n-C14:1) → AMP + Diphosphate + Cis-tetradec-7-enoyl-[acyl-carrier protein] (n-C14:1)  (cytosol)
   Genes: k141_822_37 or (k141_682_50 and k141_822_37)

5. Fatty-acyl-ACP hydrolase (FA141ACPHi), EC 3.1.2.14
   H2O + Cis-tetradec-7-enoyl-[acyl-carrier protein] (n-C14:1) → Acyl carrier protein + H+ + Tetradecenoate (n-C14:1)  (cytosol)
   Genes: k141_435_13 or k141_734_11

6. Acyl-[acyl-carrier-protein] synthetase  (n-C16:1) (AACPS4)
   Acyl carrier protein + ATP + Hexadecenoate (n-C16:1) → AMP + Cis-hexadec-9-enoyl-[acyl-carrier protein] (n-C16:1) + Diphosphate  (cytosol)
   Genes: k141_822_37 or (k141_682_50 and k141_822_37)

7. Fatty-acyl-ACP hydrolase (FA161ACPHi), EC 3.1.2.14
   H2O + Cis-hexadec-9-enoyl-[acyl-carrier protein] (n-C16:1) → Acyl carrier protein + H+ + Hexadecenoate (n-C16:1)  (cytosol)
   Genes: k141_435_13 or k141_734_11

8. Acyl-[acyl-carrier-protein] synthetase  (n-C12:0) (AACPS7), EC 6.2.1.
   Acyl carrier protein + ATP + Dodecanoate (n-C12:0) → AMP + Dodecanoyl-ACP (n-C12:0ACP) + Diphosphate  (cytosol)
   Genes: k141_822_37 or (k141_682_50 and k141_822_37)

9. Fatty-acyl-ACP hydrolase (FA120ACPHi), EC 3.1.2.21
   Dodecanoyl-ACP (n-C12:0ACP) + H2O → Acyl carrier protein + Dodecanoate (n-C12:0) + H+  (cytosol)
   Genes: k141_435_13 or k141_734_11

10. Acyl-[acyl-carrier-protein] synthetase  (n-C8:0) (AACPS9), EC 6.2.1.
   Acyl carrier protein + ATP + Octanoate (n-C8:0) → AMP + Octanoyl-ACP (n-C8:0ACP) + Diphosphate  (cytosol)
   Genes: k141_822_37 or (k141_682_50 and k141_822_37)

11. Enoyl-[acyl-carrier-protein] reductase (NADPH) (n-C8:0) (EAR80y), EC 2.3.1.86
   H+ + NADPH + Trans-Oct-2-enoyl-[acyl-carrier protein] → NADP+ + Octanoyl-ACP (n-C8:0ACP)  (cytosol)
   Genes: k141_761_35

12. D-alanine-D-alanine ligase (reversible) (ALAALAr), EC 6.3.2.4
   2 D-Alanine + ATP ⇌ ADP + D-Alanyl-D-alanine + H+ + Phosphate  (cytosol)
   Genes: k141_720_33 or k141_878_20

13. UDP-N-acetylmuramoyl-L-alanyl-D-glutamyl-meso-2,6-diaminopimeloyl-D-alanyl-D-alanine synthetase (UGMDDS), EC 6.3.2.10
   D-Alanyl-D-alanine + ATP + UDP-N-acetylmuramoyl-L-alanyl-D-gamma-glutamyl-meso-2,6-diaminopimelate → ADP + H+ + Phosphate + UDP-N-acetylmuramoyl-L-alanyl-D-glutamyl-meso-2,6-diaminopimeloyl-D-alanyl-D-alanine  (cytosol)
   Genes: k141_878_26

14. Phospho-N-acetylmuramoyl-pentapeptide-transferase (meso-2,6-diaminopimelate) (PAPPT3), EC 2.7.8.13
   Undecaprenyl phosphate + UDP-N-acetylmuramoyl-L-alanyl-D-glutamyl-meso-2,6-diaminopimeloyl-D-alanyl-D-alanine → Undecaprenyl-diphospho-N-acetylmuramoyl-L-alanyl-D-glutamyl-meso-2,6-diaminopimeloyl-D-alanyl-D-alanine + UMP  (cytosol)
   Genes: k141_878_25

15. UDP-N-acetylglucosamine-N-acetylmuramyl-(pentapeptide)pyrophosphoryl-undecaprenol N-acetylglucosamine transferase (UAGPT3), EC 2.4.1.227
   UDP-N-acetyl-D-glucosamine + Undecaprenyl-diphospho-N-acetylmuramoyl-L-alanyl-D-glutamyl-meso-2,6-diaminopimeloyl-D-alanyl-D-alanine → H+ + Undecaprenyl-diphospho-N-acetylmuramoyl-(N-acetylglucosamine)-L-ala-D-glu-meso-2,6-diaminopimeloyl-D-ala-D-ala + UDP  (cytosol)
   Genes: k141_878_22

16. Ethanolamine ammonia-lyase (ETHAAL), EC 4.3.1.7
   Ethanolamine → Acetaldehyde + Ammonium  (cytosol)
   Genes: k141_826_38 or (k141_826_37 and k141_826_38)

17. Fatty-acid-CoA ligase (decanoate transport via vectoral Co-A coupling) (FACOAL100t2pp)
   ATP [cytosol] + CoA [cytosol] + Decanoate (n-C10:0) [periplasm] + H+ [periplasm] → AMP [cytosol] + Decanoyl-CoA (n-C10:0CoA) [cytosol] + H+ [cytosol] + Diphosphate [cytosol]
   Genes: k141_103_113 or k141_103_7 or k141_369_76

18. Fatty-acid-CoA thioesterase (decanoate) (FACOAE100), EC 3.1.2.2
   Decanoyl-CoA (n-C10:0CoA) + H2O → CoA + Decanoate (n-C10:0) + H+  (cytosol)
   Genes: k141_731_9

19. Fatty-acid-CoA ligase (dodecanoate transport via vectoral Co-A coupling) (FACOAL120t2pp)
   ATP [cytosol] + CoA [cytosol] + Dodecanoate (n-C12:0) [periplasm] + H+ [periplasm] → AMP [cytosol] + Dodecanoyl-CoA (n-C12:0CoA) [cytosol] + H+ [cytosol] + Diphosphate [cytosol]
   Genes: k141_103_113 or k141_103_7 or k141_369_76

20. Fatty-acid-CoA thioesterase (dodecanoate) (FACOAE120), EC 3.1.2.2
   Dodecanoyl-CoA (n-C12:0CoA) + H2O → CoA + Dodecanoate (n-C12:0) + H+  (cytosol)
   Genes: k141_731_9

21. Fatty-acid-CoA ligase (tetradecanoate transport via vectoral Co-A coupling) (FACOAL140t2pp)
   ATP [cytosol] + CoA [cytosol] + H+ [periplasm] + Tetradecanoate (n-C14:0) [periplasm] → AMP [cytosol] + H+ [cytosol] + Diphosphate [cytosol] + Tetradecanoyl-CoA (n-C14:0CoA) [cytosol]
   Genes: k141_103_113 or k141_103_7 or k141_369_76

22. Fatty-acid-CoA thioesterase (tetradecanoate) (FACOAE140), EC 3.1.2.2
   H2O + Tetradecanoyl-CoA (n-C14:0CoA) → CoA + H+ + Tetradecanoate (n-C14:0)  (cytosol)
   Genes: k141_731_9

23. Fatty-acid-CoA ligase (tetradecenoate transport via vectoral Co-A coupling) (FACOAL141t2pp)
   ATP [cytosol] + CoA [cytosol] + H+ [periplasm] + Tetradecenoate (n-C14:1) [periplasm] → AMP [cytosol] + H+ [cytosol] + Diphosphate [cytosol] + Tetradecenoyl-CoA (n-C14:1CoA) [cytosol]
   Genes: k141_103_113 or k141_103_7 or k141_369_76

24. Fatty-acid-CoA thioesterase (tetradecenoate) (FACOAE141)
   H2O + Tetradecenoyl-CoA (n-C14:1CoA) → CoA + H+ + Tetradecenoate (n-C14:1)  (cytosol)
   Genes: k141_731_9

25. Fatty-acid-CoA ligase (hexadecanoate transport via vectoral Co-A coupling) (FACOAL160t2pp)
   ATP [cytosol] + CoA [cytosol] + H+ [periplasm] + Hexadecanoate (n-C16:0) [periplasm] → AMP [cytosol] + H+ [cytosol] + Palmitoyl-CoA (n-C16:0CoA) [cytosol] + Diphosphate [cytosol]
   Genes: k141_103_113 or k141_103_7 or k141_369_76

26. Fatty-acid-CoA thioesterase (hexadecanoate) (FACOAE160), EC 3.1.2.2, 3.1.2.22
   H2O + Palmitoyl-CoA (n-C16:0CoA) → CoA + H+ + Hexadecanoate (n-C16:0)  (cytosol)
   Genes: k141_731_9

27. Fatty-acid-CoA ligase (hexadecenoate transport via vectoral Co-A coupling) (FACOAL161t2pp)
   ATP [cytosol] + CoA [cytosol] + H+ [periplasm] + Hexadecenoate (n-C16:1) [periplasm] → AMP [cytosol] + H+ [cytosol] + Hexadecenoyl-CoA (n-C16:1CoA) [cytosol] + Diphosphate [cytosol]
   Genes: k141_103_113 or k141_103_7 or k141_369_76

28. Fatty-acid-CoA thioesterase (hexadecenoate) (FACOAE161)
   H2O + Hexadecenoyl-CoA (n-C16:1CoA) → CoA + H+ + Hexadecenoate (n-C16:1)  (cytosol)
   Genes: k141_731_9

29. Fatty-acid-CoA ligase (octadecanoate transport via vectoral Co-A coupling) (FACOAL180t2pp)
   ATP [cytosol] + CoA [cytosol] + H+ [periplasm] + Octadecanoate (n-C18:0) [periplasm] → AMP [cytosol] + H+ [cytosol] + Diphosphate [cytosol] + Stearoyl-CoA (n-C18:0CoA) [cytosol]
   Genes: k141_103_113 or k141_103_7 or k141_369_76

30. Fatty-acid-CoA thioesterase (octadecanoate) (FACOAE180), EC 3.1.2.2
   H2O + Stearoyl-CoA (n-C18:0CoA) → CoA + H+ + Octadecanoate (n-C18:0)  (cytosol)
   Genes: k141_731_9

31. Fatty-acid-CoA ligase (octadecenoate transport via vectoral Co-A coupling) (FACOAL181t2pp)
   ATP [cytosol] + CoA [cytosol] + H+ [periplasm] + Octadecenoate (n-C18:1) [periplasm] → AMP [cytosol] + H+ [cytosol] + Octadecenoyl-CoA (n-C18:1CoA) [cytosol] + Diphosphate [cytosol]
   Genes: k141_103_113 or k141_103_7 or k141_369_76

32. Fatty-acid-CoA thioesterase (octadecenoate) (FACOAE181)
   H2O + Octadecenoyl-CoA (n-C18:1CoA) → CoA + H+ + Octadecenoate (n-C18:1)  (cytosol)
   Genes: k141_731_9

33. Fatty-acid-CoA ligase (hexanoate transport via vectoral Co-A coupling) (FACOAL60t2pp)
   ATP [cytosol] + CoA [cytosol] + H+ [periplasm] + Hexanoate (n-C6:0) [periplasm] → AMP [cytosol] + H+ [cytosol] + Hexanoyl-CoA (n-C6:0CoA) [cytosol] + Diphosphate [cytosol]
   Genes: k141_103_113 or k141_103_7 or k141_369_76

34. Fatty-acid-CoA thioesterase (hexanoate) (FACOAE60)
   H2O + Hexanoyl-CoA (n-C6:0CoA) → CoA + H+ + Hexanoate (n-C6:0)  (cytosol)
   Genes: k141_731_9

35. Fatty-acid-CoA ligase (octanoate transport via vectoral Co-A coupling) (FACOAL80t2pp)
   ATP [cytosol] + CoA [cytosol] + H+ [periplasm] + Octanoate (n-C8:0) [periplasm] → AMP [cytosol] + H+ [cytosol] + Octanoyl-CoA (n-C8:0CoA) [cytosol] + Diphosphate [cytosol]
   Genes: k141_103_113 or k141_103_7 or k141_369_76

36. Fatty-acid-CoA thioesterase (octanoate) (FACOAE80)
   H2O + Octanoyl-CoA (n-C8:0CoA) → CoA + H+ + Octanoate (n-C8:0)  (cytosol)
   Genes: k141_731_9

37. Glucosamine-1-phosphate N-acetyltransferase (G1PACT), EC 2.3.1.157, 2.3.1.4
   Acetyl-CoA + D-Glucosamine 1-phosphate → N-Acetyl-D-glucosamine 1-phosphate + CoA + H+  (cytosol)
   Genes: k141_683_17

38. UDP-N-acetylglucosamine diphosphorylase (UAGDP), EC 2.7.7.23
   N-Acetyl-D-glucosamine 1-phosphate + H+ + UTP → Diphosphate + UDP-N-acetyl-D-glucosamine  (cytosol)
   Genes: k141_683_17

39. UDP-N-acetylglucosamine 1-carboxyvinyltransferase (UAGCVT), EC 2.5.1.7
   Phosphoenolpyruvate + UDP-N-acetyl-D-glucosamine → Phosphate + UDP-N-acetyl-3-O-(1-carboxyvinyl)-D-glucosamine  (cytosol)
   Genes: k141_243_34

40. UDP-N-acetylenolpyruvoylglucosamine reductase (UAPGR), EC 1.3.1.98
   H+ + NADPH + UDP-N-acetyl-3-O-(1-carboxyvinyl)-D-glucosamine → NADP+ + UDP-N-acetylmuramate  (cytosol)
   Genes: k141_69_1 or k141_707_9

41. UDP-N-acetylmuramoyl-L-alanine synthetase (UAMAS), EC 6.3.2.8
   L-Alanine + ATP + UDP-N-acetylmuramate → ADP + H+ + Phosphate + UDP-N-acetylmuramoyl-L-alanine  (cytosol)
   Genes: k141_688_19 or k141_878_21

42. UDP-N-acetylmuramoyl-L-alanyl-D-glutamate synthetase (UAMAGS), EC 6.3.2.9
   ATP + D-Glutamate + UDP-N-acetylmuramoyl-L-alanine → ADP + H+ + Phosphate + UDP-N-acetylmuramoyl-L-alanyl-D-glutamate  (cytosol)
   Genes: k141_878_24

43. UDP-N-acetylmuramoyl-L-alanyl-D-glutamyl-meso-2,6-diaminopimelate synthetase (UAAGDS), EC 6.3.2.13
   Meso-2,6-Diaminoheptanedioate + ATP + UDP-N-acetylmuramoyl-L-alanyl-D-glutamate → ADP + H+ + Phosphate + UDP-N-acetylmuramoyl-L-alanyl-D-gamma-glutamyl-meso-2,6-diaminopimelate  (cytosol)
   Genes: k141_878_27

44. UTP-glucose-1-phosphate uridylyltransferase (irreversible) (GALUi), EC 2.7.7.64, 2.7.7.9
   D-Glucose 1-phosphate + H+ + UTP → Diphosphate + UDPglucose  (cytosol)
   Genes: k141_265_3 or k141_575_54 or (k141_265_3 and k141_575_51)

45. Glutamine-fructose-6-phosphate transaminase (GF6PTA), EC 2.6.1.16
   D-Fructose 6-phosphate + L-Glutamine → D-Glucosamine 6-phosphate + L-Glutamate  (cytosol)
   Genes: k141_683_18

46. Phosphoglucosamine mutase (PGAMT), EC 5.4.2.10
   D-Glucosamine 1-phosphate ⇌ D-Glucosamine 6-phosphate  (cytosol)
   Genes: k141_243_47

47. Glutamate racemase (GLUR), EC 5.1.1.3
   D-Glutamate ⇌ L-Glutamate  (cytosol)
   Genes: k141_18_74

48. Myo-inositol 1-phosphatase (MI1PP), EC 3.1.3.25
   H2O + 1D-myo-Inositol 1-phosphate → Myo-Inositol + Phosphate  (cytosol)
   Genes: k141_59_18 or k141_858_12

49. Undecaprenyl-diphosphatase (UDCPDP)
   H2O + Undecaprenyl diphosphate → H+ + Phosphate + Undecaprenyl phosphate  (cytosol)
   Genes: k141_604_36 or k141_607_22 or k141_761_24

50. Undecaprenyl-diphosphatase (periplasm) (UDCPDPex)
   H2O + Undecaprenyl diphosphate → H+ + Phosphate + Undecaprenyl phosphate  (extracellular space)
   Genes: k141_607_22

51. GDP-mannose mannosyl hydrolase (GDPMNH)
   GDP-D-mannose + H2O → GDP + H+ + D-Mannose  (cytosol)
   Genes: k141_575_42

52. GDP-mannose phyrophosphatase (GDPMNP), EC 3.6.1.-, 3.6.1.21
   GDP-D-mannose + H2O → GMP + 2 H+ + D-Mannose 1-phosphate  (cytosol)
   Genes: k141_200_61

53. Mannose-1-phosphate guanylyltransferase (GDP) (MAN1PT2), EC 2.7.7.22
   GDP + H+ + D-Mannose 1-phosphate → GDP-D-mannose + Phosphate  (cytosol)
   Genes: k141_575_44 or k141_575_54